KBase model GCF_000214375.1: Lysine biosynthesis
Organism: Treponema primitia ZAS-2
6 reactions and 2 genes.
The model file names no subsystems; reactions are grouped by the subsystem or pathway that their identifiers have in BiGG, VMH, KEGG or MetaCyc, so a group may be only a fragment of its pathway.

- L-2-Amino-6-oxopimelate → H2O + H+ + tetrahydrodipicolinate in the cytosol. rxn03012 (EC 3.5.99.-), no gene assigned.
- H+ + meso-2,6-Diaminopimelate → CO2 + L-Lysine in the cytosol. meso-2,6-diaminoheptanedioate carboxy-lyase (L-lysine-forming) (EC 4.1.1.20), encoded by TREPR_RS13515.
- 2-Oxoglutarate + LL-2,6-Diaminopimelate → H2O + L-Glutamate + H+ + tetrahydrodipicolinate in the cytosol. LL-2,6-diaminoheptanedioate:2-oxoglutarate aminotransferase (EC 2.6.1.83), encoded by TREPR_RS13520.
- NADPH + H+ + Dihydrodipicolinate → NADP + tetrahydrodipicolinate in the cytosol. 2,3,4,5-Tetrahydrodipicolinate:NADP+ oxidoreductase (EC 1.3.1.26), no gene assigned.
- ATP + meso-2,6-Diaminopimelate + UDP-N-acetylmuramoyl-L-alanyl-D-glutamate → ADP + Phosphate + H+ + UDP-N-acetylmuramoyl-L-alanyl-D-gamma-glutamyl-meso-2-6-diaminopimelate in the cytosol. UDP-N-acetylmuramoyl-L-alanyl-D-glutamate:(L)-meso-2,6-diaminoheptanedioate gamma-ligase (ADP-forming) (EC 6.3.2.13), no gene assigned.
- ATP + Ala-Ala + UDP-N-acetylmuramoyl-L-alanyl-D-gamma-glutamyl-meso-2-6-diaminopimelate → ADP + Phosphate + H+ + UDP-N-acetylmuramoyl-L-alanyl-D-glutamyl-6-carboxy-L-lysyl-D-alanyl- D-alanine in the cytosol. UDP-N-acetylmuramoyl-L-alanyl-D-glutamyl-meso-2,6-diaminoheptanedioate:D-alanyl-D-alanine ligase(ADP-forming) (EC 6.3.2.10, 6.3.2.15), no gene assigned.

Genes: TREPR_RS13515, TREPR_RS13520